KBase model GCF_000007765.1: Pyruvate metabolism
Organism: Coxiella burnetii RSA 493
3 reactions and 3 genes.
The model file names no subsystems; reactions are grouped by the subsystem or pathway that their identifiers have in BiGG, VMH, KEGG or MetaCyc, so a group may be only a fragment of its pathway.

- NAD + L-Malate → NADH + CO2 + Pyruvate in the cytosol. (S)-malate:NAD+ oxidoreductase (decarboxylating) (EC 1.1.1.38, 1.1.1.39), encoded by sfcA [CBU_0823].
- H2O + Acetylphosphate → Phosphate + Acetate + H+ in the cytosol. Acetyl phosphate phosphohydrolase (EC 3.6.1.7), encoded by CBU_1995.
- H2O + (R)-S-Lactoylglutathione → GSH + H+ + D-Lactate in the cytosol. (R)-S-Lactoylglutathione hydrolase (EC 3.1.2.6), encoded by CBU_0314.